Pathway: Metabolic pathways - Harpegnathos saltator (Jerdon's jumping ant) (part 6 of 9)
KEGG pathway hst01100
Organism: Harpegnathos saltator (Jerdon's jumping ant) (Eukaryotes > Animals > Insects > Hymenoptera)
The steps and any description are KEGG's general ones. This genome's genes are matched to them by orthology.

[Further reactions]
  3-Oxopropanoate <=> beta-Alanine. beta-Alanine + 2-Oxoglutarate <=> 3-Oxopropanoate + L-Glutamate (R00908, EC 2.6.1.19). Catalysed by 4-aminobutyrate aminotransferase / (S)-3-amino-2-methylpropionate transaminase: Gabat.
  Propanoyl-CoA <=> 2-Methylacetoacetyl-CoA. Propanoyl-CoA + Acetyl-CoA <=> CoA + 2-Methylacetoacetyl-CoA (R00927, EC 2.3.1.16). Catalysed by acetyl-CoA acyltransferase 2: yip2; acetyl-CoA acyltransferase: Mtpbeta.
  Propanoyl-CoA <=> Enzyme N6-(S-propyldihydrolipoyl)lysine. Propanoyl-CoA + Enzyme N6-(dihydrolipoyl)lysine <=> CoA + Enzyme N6-(S-propyldihydrolipoyl)lysine (R10998, EC 2.3.1.168). Catalysed by 2-oxoisovalerate dehydrogenase E2 component (dihydrolipoyl transacylase): Dbct.
  L-Glutamate <=> L-Glutamine. L-Glutamine + H2O <=> L-Glutamate + Ammonia (R00256, EC 3.5.1.2, 6.3.5.5). Catalysed by glutaminase: GLS (105191245); carbamoyl-phosphate synthase / aspartate carbamoyltransferase / dihydroorotase: rudimentary.
  2-Oxoglutaramate <=> 2-Oxoglutarate. 2-Oxoglutaramate + H2O <=> 2-Oxoglutarate + Ammonia (R00269, EC 3.5.1.3). Catalysed by omega-amidase: 105190046.
  2-Oxoglutarate <=> L-Glutamate. 2 L-Glutamate + NAD+ <=> L-Glutamine + 2-Oxoglutarate + NADH + H+ (R00093, EC 1.4.1.14). Catalysed by glutamate synthase (NADH): 105181045.
  2-Oxoglutarate <=> L-Glutamate. L-Glutamate + NAD+ + H2O <=> 2-Oxoglutarate + Ammonia + NADH + H+ (R00243, EC 1.4.1.3). Catalysed by glutamate dehydrogenase (NAD(P)+): Gdh.
  Glycine + 2-Oxoglutarate <=> Glyoxylate + L-Glutamate. Glycine + H2O + Oxygen <=> Glyoxylate + Ammonia + Hydrogen peroxide (R00366, EC 1.4.3.3). Catalysed by D-amino-acid oxidase: 105192340.
  Glyoxylate <=> Glycolate. Glycolate + NADP+ <=> Glyoxylate + NADPH + H+ (R00465, EC 1.1.1.79). Catalysed by glyoxylate/hydroxypyruvate reductase: 105180819, 105185283.
  (4R)-4-Hydroxy-2-oxoglutarate <=> L-erythro-4-Hydroxyglutamate. L-erythro-4-Hydroxyglutamate + 2-Oxoglutarate <=> (4R)-4-Hydroxy-2-oxoglutarate + L-Glutamate (R05052, EC 2.6.1.1). Catalysed by aspartate aminotransferase, cytoplasmic: Got1; aspartate aminotransferase, mitochondrial: Got2.
  L-Serine + Glyoxylate <=> Glycine + Hydroxypyruvate. L-Serine + Pyruvate <=> Hydroxypyruvate + L-Alanine (R00585, EC 2.6.1.51). Catalysed by alanine-glyoxylate transaminase / serine-glyoxylate transaminase / serine-pyruvate transaminase: Agxt.
  Pyridoxine <=> Pyridoxine phosphate. ATP + Pyridoxine <=> ADP + Pyridoxine phosphate (R01909, EC 2.7.1.35). Catalysed by pyridoxine kinase: Pdxk (105184649).
  Pyridoxine <=> Pyridoxine phosphate. Pyridoxine + Orthophosphate <=> Pyridoxine phosphate + H2O (R01911, EC 3.1.3.74). Catalysed by pyridoxal phosphate phosphatase PHOSPHO2: 105186458.
  Hydroxypyruvate <=> 2-Hydroxy-3-oxopropanoate (R01394, EC 5.3.1.22). Catalysed by hydroxypyruvate isomerase: Gip (105188661).
  Glycine <=> L-2-Amino-3-oxobutanoic acid. Acetyl-CoA + Glycine <=> CoA + L-2-Amino-3-oxobutanoic acid (R00371, EC 2.3.1.29). Catalysed by glycine C-acetyltransferase: Gcat (105186855).
  Glycine <=> L-Threonine. L-Threonine <=> Glycine + Acetaldehyde (R00751, EC 4.1.2.48). Catalysed by threonine aldolase: 105192212.
  L-Threonine <=> L-2-Amino-3-oxobutanoic acid. L-Threonine + NAD+ <=> L-2-Amino-3-oxobutanoic acid + NADH + H+ (R01465, EC 1.1.1.103). Catalysed by threonine 3-dehydrogenase: Tdh (105191303).
  D-Aspartate <=> Oxaloacetate. D-Aspartate + H2O + Oxygen <=> Oxaloacetate + Ammonia + Hydrogen peroxide (R00359, EC 1.4.3.1). Catalysed by D-aspartate oxidase: Daao1 (105190606).
  Acetate <=> Acetyl adenylate. ATP + Acetate <=> Diphosphate + Acetyl adenylate (R00316, EC 6.2.1.1). Catalysed by acetyl-CoA synthetase: AcCoAS.
  Acetyl adenylate <=> Acetyl-CoA. Acetyl adenylate + CoA <=> AMP + Acetyl-CoA (R00236, EC 6.2.1.1). Catalysed by acetyl-CoA synthetase: AcCoAS.
  Acetaldehyde <=> Acetate. Acetaldehyde + NAD+ + H2O <=> Acetate + NADH + H+ (R00710, EC 1.2.1.3). Catalysed by aldehyde dehydrogenase (NAD+): 105188920, 109504312; aldehyde dehydrogenase family 7 member A1: Aldh7A1.
  Acetyl phosphate <=> Acetate. Acetyl phosphate + H2O <=> Acetate + Orthophosphate (R00317, EC 3.6.1.7). Catalysed by acylphosphatase: 105187774, 105189321.
  Pyruvate <=> Acetyl-CoA. Pyruvate + CoA + NAD+ <=> Acetyl-CoA + CO2 + NADH + H+ (R00209, EC 1.2.1.104). Catalysed by pyruvate dehydrogenase E1 component subunit alpha: 105190929; pyruvate dehydrogenase E1 component subunit beta: Pdhb (105189496), 105189808; dihydrolipoyl dehydrogenase: 105181675; pyruvate dehydrogenase E2 component (dihydrolipoyllysine-residue acetyltransferase): 105183035, muc (105184750).
  Pyruvate <=> (S)-Lactate. (S)-Lactate + NAD+ <=> Pyruvate + NADH + H+ (R00703, EC 1.1.1.27). Catalysed by L-lactate dehydrogenase: 105185196, 105185198, 105190700, 105190702.
  Pyruvate <=> L-Cysteine. L-Cysteine + H2O <=> Hydrogen sulfide + Pyruvate + Ammonia (R00782, EC 4.4.1.1, 4.4.1.13). Catalysed by kynurenine---oxoglutarate transaminase / cysteine-S-conjugate beta-lyase / glutamine---phenylpyruvate transaminase: Kyat; cystathionine gamma-lyase: 105192364, Cth.
  L-Cystine <=> Thiocysteine. L-Cystine + H2O <=> Pyruvate + Ammonia + Thiocysteine (R02408, EC 4.4.1.1, 4.4.1.13). Catalysed by kynurenine---oxoglutarate transaminase / cysteine-S-conjugate beta-lyase / glutamine---phenylpyruvate transaminase: Kyat; cystathionine gamma-lyase: 105192364, Cth.
  L-Cysteate <=> 3-Sulfopyruvate. L-Cysteate + 2-Oxoglutarate <=> 3-Sulfopyruvate + L-Glutamate (R02433, EC 2.6.1.1). Catalysed by aspartate aminotransferase, cytoplasmic: Got1; aspartate aminotransferase, mitochondrial: Got2.
  3-Sulfinylpyruvate <=> 3-Sulfino-L-alanine. 3-Sulfino-L-alanine + 2-Oxoglutarate <=> 3-Sulfinylpyruvate + L-Glutamate (R02619, EC 2.6.1.1). Catalysed by aspartate aminotransferase, cytoplasmic: Got1; aspartate aminotransferase, mitochondrial: Got2.
  3-Sulfino-L-alanine <=> L-Cysteine. L-Cysteine + Oxygen <=> 3-Sulfino-L-alanine (R00893, EC 1.13.11.20). Catalysed by cysteine dioxygenase: 105191842.
  L-Cysteine + [Enzyme]-cysteine <=> [Enzyme]-S-sulfanylcysteine. [Enzyme]-cysteine + L-Cysteine <=> [Enzyme]-S-sulfanylcysteine + L-Alanine (R07460, EC 2.8.1.7). Catalysed by cysteine desulfurase: Nfs1 (105191199).
  3-Sulfino-L-alanine <=> Hypotaurine. 3-Sulfino-L-alanine <=> Hypotaurine + CO2 (R02466, EC 4.1.1.15, 4.1.1.29). Catalysed by glutamate decarboxylase: Gad1; sulfinoalanine decarboxylase / aspartate 1-decarboxylase: black, 105192633, 112589865.
  Taurine <=> L-Cysteate. L-Cysteate <=> Taurine + CO2 (R01682, EC 4.1.1.15, 4.1.1.29). Catalysed by glutamate decarboxylase: Gad1; sulfinoalanine decarboxylase / aspartate 1-decarboxylase: black, 105192633, 112589865.
  Mercaptopyruvate <=> L-Cysteine. L-Cysteine + 2-Oxoglutarate <=> Mercaptopyruvate + Glutamate (R00896, EC 2.6.1.1). Catalysed by aspartate aminotransferase, cytoplasmic: Got1; aspartate aminotransferase, mitochondrial: Got2.
  Phosphoenolpyruvate <=> Pyruvate. Nucleoside triphosphate + Pyruvate <=> NDP + Phosphoenolpyruvate (R02320, EC 2.7.1.40). Catalysed by pyruvate kinase: 105182307.
  2-Oxoglutarate <=> Succinyl-CoA. 2-Oxoglutarate + CoA + NAD+ <=> Succinyl-CoA + CO2 + NADH + H+ (R08549, EC 1.2.1.105). Catalysed by 2-oxoglutarate dehydrogenase E1 component: Nc73EF, 105191778; dihydrolipoyl dehydrogenase: 105181675; 2-oxoglutarate dehydrogenase E2 component (dihydrolipoamide succinyltransferase): 105187316.
  D-Glutamate <=> D-Glutamine. D-Glutamine + H2O <=> D-Glutamate + Ammonia (R01579, EC 3.5.1.2). Catalysed by glutaminase: GLS.
  2-Methylpropanoyl-CoA <=> 2-Methylprop-2-enoyl-CoA. 2-Methylpropanoyl-CoA + Acceptor <=> 2-Methylprop-2-enoyl-CoA + Reduced acceptor (R02661, EC 1.3.8.1, 1.3.8.5, 1.3.8.7). Catalysed by butyryl-CoA dehydrogenase: Arc42; acyl-CoA dehydrogenase: Mcad; short-chain 2-methylacyl-CoA dehydrogenase: 105185846, 109504503.
  2-Methylprop-2-enoyl-CoA <=> (S)-3-Hydroxyisobutyryl-CoA. 2-Methylprop-2-enoyl-CoA + H2O <=> (S)-3-Hydroxyisobutyryl-CoA (R04224, EC 4.2.1.17). Catalysed by enoyl-CoA hydratase: Echs1; enoyl-CoA hydratase / long-chain 3-hydroxyacyl-CoA dehydrogenase: Mtpalpha.
  (S)-3-Hydroxyisobutyryl-CoA <=> (S)-3-Hydroxyisobutyrate. (S)-3-Hydroxyisobutyryl-CoA + H2O <=> CoA + (S)-3-Hydroxyisobutyrate (R05064, EC 3.1.2.4). Catalysed by 3-hydroxyisobutyryl-CoA hydrolase: Hibch.
  (S)-3-Hydroxyisobutyrate <=> (S)-Methylmalonate semialdehyde. (S)-3-Hydroxyisobutyrate + NAD+ <=> (S)-Methylmalonate semialdehyde + NADH + H+ (R05066, EC 1.1.1.31). Catalysed by 3-hydroxyisobutyrate/3-hydroxypropionate dehydrogenase: 105183984.
  (S)-Methylmalonate semialdehyde <=> Propanoyl-CoA. (S)-Methylmalonate semialdehyde + CoA + NAD+ <=> Propanoyl-CoA + CO2 + NADH + H+ (R00935, EC 1.2.1.27). Catalysed by malonate-semialdehyde dehydrogenase (acetylating) / methylmalonate-semialdehyde dehydrogenase: 105187037.
  (S)-Methylmalonate semialdehyde <=> Methylmalonate. (S)-Methylmalonate semialdehyde + NAD+ + H2O <=> Methylmalonate + NADH + H+ (R03869, EC 1.2.1.3). Catalysed by aldehyde dehydrogenase (NAD+): 105188920, 109504312; aldehyde dehydrogenase family 7 member A1: Aldh7A1.
  (S)-Methylmalonate semialdehyde <=> L-3-Aminoisobutanoate. L-3-Aminoisobutanoate + 2-Oxoglutarate <=> (S)-Methylmalonate semialdehyde + L-Glutamate (R04188, EC 2.6.1.22). Catalysed by 4-aminobutyrate aminotransferase / (S)-3-amino-2-methylpropionate transaminase: Gabat.
  2-Methylpropanoyl-CoA <=> [Dihydrolipoyllysine-residue (2-methylpropanoyl)transferase] S-(2-methylpropanoyl)dihydrolipoyllysine. 2-Methylpropanoyl-CoA + Enzyme N6-(dihydrolipoyl)lysine <=> CoA + [Dihydrolipoyllysine-residue (2-methylpropanoyl)transferase] S-(2-methylpropanoyl)dihydrolipoyllysine (R02662, EC 2.3.1.168). Catalysed by 2-oxoisovalerate dehydrogenase E2 component (dihydrolipoyl transacylase): Dbct.
  (9Z,12Z,15Z)-Octadecatrienoic acid <=> Phosphatidylcholine. Phosphatidylcholine + H2O <=> 1-Acyl-sn-glycero-3-phosphocholine + (9Z,12Z,15Z)-Octadecatrienoic acid (R07859, EC 3.1.1.4). Catalysed by secretory phospholipase A2: 105181277, Pla2 (105181627), 105182165, 105185106, 105185668, 105186352, GXIVsPLA2 (105189571); phospholipase B1, membrane-associated: 105190799.
  Phosphatidylcholine <=> Phosphatidate. Phosphatidylcholine + H2O <=> Phosphatidate + Choline (R01310, EC 3.1.4.4). Catalysed by phospholipase D1/2: Pld (105192308); phospholipase D3/4: 105182796.
  Phosphatidylcholine <=> Phosphatidylserine. Phosphatidylcholine + L-Serine <=> Phosphatidylserine + Choline (R07377). Catalysed by phosphatidylserine synthase 1: l(3)77CDf (105189293).
  Phenylpyruvate <=> 2-Hydroxyphenylacetate. Phenylpyruvate + Oxygen <=> 2-Hydroxyphenylacetate + CO2 (R01372, EC 1.13.11.27). Catalysed by 4-hydroxyphenylpyruvate dioxygenase: Hpd.
  L-Phenylalanine <=> Phenethylamine. L-Phenylalanine <=> Phenethylamine + CO2 (R00699, EC 4.1.1.28). Catalysed by aromatic-L-amino-acid/L-tryptophan decarboxylase: 105186464, Ddc.
  L-Phenylalanine <=> L-Tyrosine. Tetrahydrobiopterin + L-Phenylalanine + Oxygen <=> Dihydrobiopterin + L-Tyrosine + H2O (R01795, EC 1.14.16.1). Catalysed by phenylalanine-4-hydroxylase: Hn (105190713).
  Caffeate <=> Caffeoyl-CoA. ATP + Caffeate + CoA <=> AMP + Diphosphate + Caffeoyl-CoA (R01943, EC 6.2.1.12). Catalysed by 4-coumarate--CoA ligase: 105180504, 105180714, 105180715, 105181597, 105182016, 105182017, 105184203, 105184810, 105184869, 105185658, 105185702, 105191079, 112589189, 112589355, 112589698, 112590155.
  Ferulate <=> Feruloyl-CoA. ATP + Ferulate + CoA <=> AMP + Diphosphate + Feruloyl-CoA (R02194, EC 6.2.1.12). Catalysed by 4-coumarate--CoA ligase: 105180504, 105180714, 105180715, 105181597, 105182016, 105182017, 105184203, 105184810, 105184869, 105185658, 105185702, 105191079, 112589189, 112589355, 112589698, 112590155.
  Sinapate <=> Sinapoyl-CoA. ATP + Sinapate + CoA <=> AMP + Diphosphate + Sinapoyl-CoA (R02221, EC 6.2.1.12). Catalysed by 4-coumarate--CoA ligase: 105180504, 105180714, 105180715, 105181597, 105182016, 105182017, 105184203, 105184810, 105184869, 105185658, 105185702, 105191079, 112589189, 112589355, 112589698, 112590155.
  5-Hydroxyferulic acid <=> 5-Hydroxyferuloyl-CoA. 5-Hydroxyferulic acid + CoA + ATP <=> 5-Hydroxyferuloyl-CoA + AMP + Diphosphate (R06583, EC 6.2.1.12). Catalysed by 4-coumarate--CoA ligase: 105180504, 105180714, 105180715, 105181597, 105182016, 105182017, 105184203, 105184810, 105184869, 105185658, 105185702, 105191079, 112589189, 112589355, 112589698, 112590155.
  4-Coumaryl alcohol <=> p-Hydroxyphenyl lignin (R04007, EC 1.11.1.7). Catalysed by peroxidase: Tpx-4 (105186614); peroxiredoxin 6: Prx6a (105188579).
  Coniferyl alcohol <=> Guaiacyl lignin (R02596, EC 1.11.1.7). Catalysed by peroxidase: Tpx-4; peroxiredoxin 6: Prx6a.
  Sinapyl alcohol <=> Syringyl lignin (R03919, EC 1.11.1.7). Catalysed by peroxidase: Tpx-4; peroxiredoxin 6: Prx6a.
  2,3-Bisphospho-D-glycerate <=> 2-Phospho-D-glycerate. 2,3-Bisphospho-D-glycerate + H2O <=> 2-Phospho-D-glycerate + Orthophosphate (R09532, EC 3.1.3.80). Catalysed by multiple inositol-polyphosphate phosphatase / 2,3-bisphosphoglycerate 3-phosphatase: 105184017, 105186207.
  D-Ribulose 5-phosphate <=> D-Ribulose. ATP + D-Ribulose <=> ADP + D-Ribulose 5-phosphate (R01526, EC 2.7.1.47). Catalysed by D-ribulokinase: 105185981.
  GMP <=> GDP. GDP + H2O <=> GMP + Orthophosphate (R00328, EC 3.6.1.6). Catalysed by ectonucleoside triphosphate diphosphohydrolase 5/6: 105186558; soluble calcium-activated nucleotidase 1: 105186857.
  Guanosine 3'-diphosphate 5'-triphosphate <=> Guanosine 3',5'-bis(diphosphate). Guanosine 3'-diphosphate 5'-triphosphate + H2O <=> Guanosine 3',5'-bis(diphosphate) + Orthophosphate (R03409, EC 3.6.1.11). Catalysed by exopolyphosphatase: 105191482.
  GDP <=> GTP. GTP + Pyruvate <=> GDP + Phosphoenolpyruvate (R00430, EC 2.7.1.40). Catalysed by pyruvate kinase: 105182307.
  GTP <=> 3',5'-Cyclic GMP. GTP <=> 3',5'-Cyclic GMP + Diphosphate (R00434, EC 4.6.1.1, 4.6.1.2). Catalysed by adenylate cyclase: ACXD (105191186); guanylate cyclase, other: 105181700, Gyc88E (105187784), 105192086; adenylate cyclase 2: Adcy2 (105184375); adenylate cyclase 3: Ac3 (105189653); adenylate cyclase 5: 105191454; adenylate cyclase 8: Adcy8 (105185447); adenylate cyclase 9: Ac13E (105181099); adenylate cyclase 10: 105182007; guanylate cyclase soluble subunit alpha: Gycalpha99B (105180850); guanylate cyclase soluble subunit beta: Gycbeta100B (105180849); guanylate cyclase 2F: 105182743; atrial natriuretic peptide receptor 1: 105184577, 105192252.
  3',5'-Cyclic GMP <=> GMP. 3',5'-Cyclic GMP + H2O <=> GMP (R01234, EC 3.1.4.17, 3.1.4.35). Catalysed by dual 3',5'-cyclic-AMP and -GMP phosphodiesterase 11: 105187519; calcium/calmodulin-dependent 3',5'-cyclic nucleotide phosphodiesterase: 105180927; retinal rod rhodopsin-sensitive cGMP 3',5'-cyclic phosphodiesterase subunit delta: PrBP (105189523); high affinity cGMP-specific 3',5'-cyclic phosphodiesterase 9: Pde9 (105189105); cGMP-specific 3',5'-cyclic phosphodiesterase, invertebrate: Pde6 (105184858); cGMP-dependent 3',5'-cyclic phosphodiesterase: 105182080.
  Xanthosine 5'-phosphate <=> Xanthosine. Xanthosine 5'-phosphate + H2O <=> Xanthosine + Orthophosphate (R02719, EC 3.1.3.5). Catalysed by 5'-nucleotidase: Nt5b; 5'-nucleotidase: 105185743.
  Xanthosine <=> Xanthine. Xanthosine + Orthophosphate <=> Xanthine + alpha-D-Ribose 1-phosphate (R02297, EC 2.4.2.1). Catalysed by purine-nucleoside phosphorylase: 105183473.
  1,7-Dimethylxanthine <=> 1,7-Dimethyluric acid. 1,7-Dimethylxanthine + Oxygen + H2O <=> 1,7-Dimethyluric acid + Hydrogen peroxide (R07977, EC 1.17.3.2). Catalysed by xanthine dehydrogenase/oxidase: 105181992, 105181993, ry.
  dGTP <=> dGMP. dGTP + H2O <=> dGMP + Diphosphate (R01855, EC 3.6.1.-). Catalysed by XTP/dITP diphosphohydrolase: 105191300.
  Deoxyguanosine <=> dGMP. ATP + Deoxyguanosine <=> ADP + dGMP (R01967, EC 2.7.1.145). Catalysed by deoxynucleoside kinase: dnk (105187065), 105188611.
  Deoxyguanosine <=> dGMP. dGMP + H2O <=> Deoxyguanosine + Orthophosphate (R01968, EC 3.1.3.5, 3.1.3.89). Catalysed by 5'-nucleotidase: Nt5b; 5'-deoxynucleotidase: 105188911; 5'-nucleotidase: 105185743.
  Deoxyguanosine <=> Guanine. Deoxyguanosine + Orthophosphate <=> Guanine + 2-Deoxy-D-ribose 1-phosphate (R01969, EC 2.4.2.1). Catalysed by purine-nucleoside phosphorylase: 105183473.
  Dihydrofolate <=> Folate. Dihydrofolate + NAD+ <=> Folate + NADH + H+ (R02235, EC 1.5.1.3). Catalysed by dihydrofolate reductase: Dhfr.
  Folate <=> Tetrahydrofolate. Tetrahydrofolate + 2 NAD+ <=> Folate + 2 NADH + 2 H+ (R00937, EC 1.5.1.3). Catalysed by dihydrofolate reductase: Dhfr.
  Tetrahydrofolate <=> 10-Formyltetrahydrofolate. 10-Formyltetrahydrofolate + NADP+ + H2O <=> Tetrahydrofolate + CO2 + NADPH + H+ (R00941, EC 1.5.1.6). Catalysed by formyltetrahydrofolate dehydrogenase: 105187366.
  5,10-Methylenetetrahydrofolate <=> 5-Methyltetrahydrofolate. 5-Methyltetrahydrofolate + NADP+ <=> 5,10-Methylenetetrahydrofolate + NADPH + H+ (R01224, EC 1.5.1.53). Catalysed by methylenetetrahydrofolate reductase (NADPH): 105185895.
  Folinic acid <=> 5,10-Methenyltetrahydrofolate. ATP + Folinic acid + H+ <=> ADP + Orthophosphate + 5,10-Methenyltetrahydrofolate (R02301, EC 6.3.3.2). Catalysed by 5-formyltetrahydrofolate cyclo-ligase: Mthfs (105192188).
  Tetrahydrofolate <=> 10-Formyltetrahydrofolate. L-Methionyl-tRNA + 10-Formyltetrahydrofolate <=> Tetrahydrofolate + N-Formylmethionyl-tRNA (R03940, EC 2.1.2.9). Catalysed by methionyl-tRNA formyltransferase: 105188048.
  Tetrahydrofolate <=> 5,10-Methenyltetrahydrofolate. 5'-Phosphoribosylglycinamide + 5,10-Methenyltetrahydrofolate + H2O <=> 5'-Phosphoribosyl-N-formylglycinamide + Tetrahydrofolate (R04326, EC 2.1.2.2). Catalysed by phosphoribosylamine--glycine ligase / phosphoribosylglycinamide formyltransferase / phosphoribosylformylglycinamidine cyclo-ligase: Gart.
  Folate <=> Tetrahydrofolate. Tetrahydrofolate + 2 NADP+ <=> Folate + 2 NADPH + 2 H+ (R00940, EC 1.5.1.3). Catalysed by dihydrofolate reductase: Dhfr.
  Dihydrofolate <=> Folate. Dihydrofolate + NADP+ <=> Folate + NADPH + H+ (R02236, EC 1.5.1.3). Catalysed by dihydrofolate reductase: Dhfr.
  Methanethiol <=> Hydrogen sulfide. Methanethiol + Oxygen + H2O <=> Hydrogen sulfide + Formaldehyde + Hydrogen peroxide (R01851, EC 1.8.3.4). Catalysed by methanethiol oxidase: 105190086.
  AMP <=> Adenosine. ATP + Adenosine <=> ADP + AMP (R00185, EC 2.7.1.20). Catalysed by adenosine kinase: 105183696, Adk2 (105189575).
  Adenosine <=> Adenine. Adenosine + Orthophosphate <=> Adenine + alpha-D-Ribose 1-phosphate (R01561, EC 2.4.2.1). Catalysed by purine-nucleoside phosphorylase: 105183473.
  AMP <=> Adenine. AMP + Diphosphate <=> Adenine + 5-Phospho-alpha-D-ribose 1-diphosphate (R00190, EC 2.4.2.7). Catalysed by adenine phosphoribosyltransferase: Aprt (105190098).
  P1,P4-Bis(5'-adenosyl)tetraphosphate <=> ATP. P1,P4-Bis(5'-adenosyl)tetraphosphate + H2O <=> ATP + AMP (R00184, EC 3.6.1.17). Catalysed by bis(5'-nucleosidyl)-tetraphosphatase: Apf (105183962).
  ATP <=> 3',5'-Cyclic AMP. ATP <=> 3',5'-Cyclic AMP + Diphosphate (R00089, EC 4.6.1.1). Catalysed by adenylate cyclase: ACXD; adenylate cyclase 2: Adcy2; adenylate cyclase 3: Ac3; adenylate cyclase 5: 105191454; adenylate cyclase 8: Adcy8; adenylate cyclase 9: Ac13E; adenylate cyclase 10: 105182007.
  3',5'-Cyclic AMP <=> AMP. 3',5'-Cyclic AMP + H2O <=> AMP (R00191, EC 3.1.4.17, 3.1.4.53). Catalysed by cAMP-specific phosphodiesterase 4: 105181918, dnc (105185271); dual 3',5'-cyclic-AMP and -GMP phosphodiesterase 11: 105187519; calcium/calmodulin-dependent 3',5'-cyclic nucleotide phosphodiesterase: 105180927; cGMP-dependent 3',5'-cyclic phosphodiesterase: 105182080; high affinity cAMP-specific and IBMX-insensitive 3',5'-cyclic phosphodiesterase 8: Pde8 (105188514).
  dATP <=> dADP. dATP + Pyruvate <=> dADP + Phosphoenolpyruvate (R01138, EC 2.7.1.40). Catalysed by pyruvate kinase: 105182307.
  dADP <=> dAMP. ATP + dAMP <=> ADP + dADP (R01547, EC 2.7.4.3). Catalysed by adenylate kinase: 105183315, Ak1, Ak2, 112590236; adenylate kinase: Ak6.
  dAMP <=> Deoxyadenosine. dAMP + H2O <=> Deoxyadenosine + Orthophosphate (R02088, EC 3.1.3.5, 3.1.3.89). Catalysed by 5'-nucleotidase: Nt5b; 5'-deoxynucleotidase: 105188911; 5'-nucleotidase: 105185743.
  Deoxyadenosine <=> Deoxyinosine. Deoxyadenosine + H2O <=> Deoxyinosine + Ammonia (R02556, EC 3.5.4.4). Catalysed by adenosine deaminase CECR1: 105182271.
  Deoxyadenosine <=> Adenine. Deoxyadenosine + Orthophosphate <=> Adenine + 2-Deoxy-D-ribose 1-phosphate (R02557, EC 2.4.2.1). Catalysed by purine-nucleoside phosphorylase: 105183473.
  dAMP <=> Deoxyadenosine. ATP + Deoxyadenosine <=> ADP + dAMP (R02089, EC 2.7.1.145). Catalysed by deoxynucleoside kinase: dnk, 105188611.
  Sulfite <=> Sulfate. Sulfite + Oxygen + H2O <=> Sulfate + Hydrogen peroxide (R00533, EC 1.8.3.1). Catalysed by sulfite oxidase: shop (105190768).
  Hydrogen sulfide <=> S-Sulfanylglutathione. Hydrogen sulfide + Glutathione + Quinone <=> S-Sulfanylglutathione + Hydroquinone (R11929, EC 1.8.5.8). Catalysed by eukaryotic sulfide quinone oxidoreductase: Sqor (105189411).
  S-Sulfanylglutathione <=> Sulfite. S-Sulfanylglutathione + Oxygen + H2O <=> Glutathione + Sulfite (R08678, EC 1.13.11.18). Catalysed by sulfur dioxygenase: sprt (105181185), 105188921.
  Cob(I)yrinate a,c diamide <=> Adenosyl cobyrinate a,c diamide. Cob(I)yrinate a,c diamide + ATP <=> Adenosyl cobyrinate a,c diamide + Triphosphate (R05220, EC 2.5.1.17). Catalysed by cob(I)alamin adenosyltransferase: 105183706.
  1-(5'-Phosphoribosyl)-5-amino-4-imidazolecarboxamide <=> 5-Amino-4-imidazolecarboxyamide. 1-(5'-Phosphoribosyl)-5-amino-4-imidazolecarboxamide + Diphosphate <=> 5-Amino-4-imidazolecarboxyamide + 5-Phospho-alpha-D-ribose 1-diphosphate (R04378, EC 2.4.2.7). Catalysed by adenine phosphoribosyltransferase: Aprt.
  Hypoxanthine <=> Deoxyinosine. Deoxyinosine + Orthophosphate <=> Hypoxanthine + 2-Deoxy-D-ribose 1-phosphate (R02748, EC 2.4.2.1). Catalysed by purine-nucleoside phosphorylase: 105183473.
  IMP <=> GMP. IMP + Ammonia + NADP+ <=> GMP + NADPH + H+ (R01134, EC 1.7.1.7). Catalysed by GMP reductase: 105180490.
  Dimethylallyl diphosphate <=> tRNA containing 6-isopentenyladenosine. Dimethylallyl diphosphate + tRNA adenine <=> Diphosphate + tRNA containing 6-isopentenyladenosine (R01122, EC 2.5.1.75). Catalysed by tRNA dimethylallyltransferase: 105186462.
  3-Methyl-2-oxobutanoic acid <=> [Dihydrolipoyllysine-residue (2-methylpropanoyl)transferase] S-(2-methylpropanoyl)dihydrolipoyllysine. 3-Methyl-2-oxobutanoic acid + Enzyme N6-(lipoyl)lysine <=> [Dihydrolipoyllysine-residue (2-methylpropanoyl)transferase] S-(2-methylpropanoyl)dihydrolipoyllysine + CO2 (R01701, EC 1.2.4.4). Catalysed by 2-oxoisovalerate dehydrogenase E1 component subunit alpha: BckdhA; 2-oxoisovalerate dehydrogenase E1 component subunit beta: BckdhB.
  2-Oxobutanoate <=> 2-(alpha-Hydroxypropyl)thiamine diphosphate. 2-Oxobutanoate + Thiamin diphosphate <=> 2-(alpha-Hydroxypropyl)thiamine diphosphate + CO2 (R10996, EC 1.2.4.4). Catalysed by 2-oxoisovalerate dehydrogenase E1 component subunit alpha: BckdhA; 2-oxoisovalerate dehydrogenase E1 component subunit beta: BckdhB.
  2-(alpha-Hydroxypropyl)thiamine diphosphate <=> Enzyme N6-(S-propyldihydrolipoyl)lysine. 2-(alpha-Hydroxypropyl)thiamine diphosphate + Enzyme N6-(lipoyl)lysine <=> Enzyme N6-(S-propyldihydrolipoyl)lysine + Thiamin diphosphate (R10997, EC 1.2.4.4). Catalysed by 2-oxoisovalerate dehydrogenase E1 component subunit alpha: BckdhA; 2-oxoisovalerate dehydrogenase E1 component subunit beta: BckdhB.
  (S)-3-Methyl-2-oxopentanoic acid <=> [Dihydrolipoyllysine-residue (2-methylpropanoyl)transferase] S-(2-methylbutanoyl)dihydrolipoyllysine. (S)-3-Methyl-2-oxopentanoic acid + Enzyme N6-(lipoyl)lysine <=> [Dihydrolipoyllysine-residue (2-methylpropanoyl)transferase] S-(2-methylbutanoyl)dihydrolipoyllysine + CO2 (R04225, EC 1.2.4.4). Catalysed by 2-oxoisovalerate dehydrogenase E1 component subunit alpha: BckdhA; 2-oxoisovalerate dehydrogenase E1 component subunit beta: BckdhB.
  (S)-2-Methylbutanoyl-CoA <=> [Dihydrolipoyllysine-residue (2-methylpropanoyl)transferase] S-(2-methylbutanoyl)dihydrolipoyllysine. (S)-2-Methylbutanoyl-CoA + Enzyme N6-(dihydrolipoyl)lysine <=> CoA + [Dihydrolipoyllysine-residue (2-methylpropanoyl)transferase] S-(2-methylbutanoyl)dihydrolipoyllysine (R03174, EC 2.3.1.168). Catalysed by 2-oxoisovalerate dehydrogenase E2 component (dihydrolipoyl transacylase): Dbct.
  D-Fructose <=> D-Fructose 6-phosphate. ATP + D-Fructose <=> ADP + D-Fructose 6-phosphate (R00760, EC 2.7.1.1). Catalysed by hexokinase: 105189616, Hex-A.
  D-Fructose <=> D-Fructose 1-phosphate. ATP + D-Fructose <=> ADP + D-Fructose 1-phosphate (R00866, EC 2.7.1.3). Catalysed by ketohexokinase: 105189958.
  D-Fructose 1-phosphate <=> Glycerone phosphate. D-Fructose 1-phosphate <=> Glycerone phosphate + D-Glyceraldehyde (R02568, EC 4.1.2.13). Catalysed by fructose-bisphosphate aldolase, class I: Ald1, 105183117.
  alpha-D-Glucose <=> beta-D-Glucose (R01602, EC 5.1.3.3). Catalysed by aldose 1-epimerase: 105187198, 105189335, 105191512.
  beta-D-Glucose <=> beta-D-Glucose 6-phosphate. ATP + beta-D-Glucose <=> ADP + beta-D-Glucose 6-phosphate (R01600, EC 2.7.1.1). Catalysed by hexokinase: 105189616, Hex-A.
  beta-D-Glucose <=> beta-D-Glucose 6-phosphate. beta-D-Glucose + ADP <=> beta-D-Glucose 6-phosphate + AMP (R09086, EC 2.7.1.147). Catalysed by ADP-dependent glucokinase: 105183903.
  CMP <=> Cytidine. CMP + H2O <=> Cytidine + Orthophosphate (R00511, EC 3.1.3.5, 3.1.3.91). Catalysed by 5'-nucleotidase: Nt5b; 5'-nucleotidase: 105185743; 7-methylguanosine nucleotidase: cN-IIIB (105189741).
  Cytidine <=> Uridine. Cytidine + H2O <=> Uridine + Ammonia (R01878, EC 3.5.4.5). Catalysed by cytidine deaminase: 105190142.
  Uracil <=> Pseudouridine 5'-phosphate. Uracil + D-Ribose 5-phosphate <=> Pseudouridine 5'-phosphate + H2O (R01055, EC 4.2.1.70). Catalysed by pseudouridylate synthase / pseudouridine kinase: 105180730.
  CMP <=> Cytidine. ATP + Cytidine <=> ADP + CMP (R00513, EC 2.7.1.48). Catalysed by uridine kinase: Uck (105181050), 105191372.
  CMP <=> Cytidine. UTP + Cytidine <=> UDP + CMP (R00516). Catalysed by uridine kinase: Uck, 105191372.
  CMP <=> Cytidine. GTP + Cytidine <=> GDP + CMP (R00517, EC 2.7.1.48). Catalysed by uridine kinase: Uck, 105191372.
  CMP <=> Cytidine. dATP + Cytidine <=> dADP + CMP (R01548). Catalysed by uridine kinase: Uck, 105191372.
  CMP <=> Cytidine. dGTP + Cytidine <=> dGDP + CMP (R02091). Catalysed by uridine kinase: Uck, 105191372.
  CMP <=> Cytidine. dCTP + Cytidine <=> dCDP + CMP (R02371). Catalysed by uridine kinase: Uck, 105191372.
  CMP <=> Cytidine. dUTP + Cytidine <=> dUDP + CMP (R02372). Catalysed by uridine kinase: Uck, 105191372.
  CDP <=> CMP. ATP + CMP <=> ADP + CDP (R00512, EC 2.7.4.14). Catalysed by UMP-CMP kinase: Dak1.
  dUDP <=> dUMP. ATP + dUMP <=> ADP + dUDP (R02098, EC 2.7.4.9). Catalysed by dTMP kinase: 105185441.
  dUMP <=> dCMP. dCMP + H2O <=> dUMP + Ammonia (R01663, EC 3.5.4.12). Catalysed by dCMP deaminase: 105185305.
  D-Proline <=> 1-Pyrroline-2-carboxylate. D-Proline + Oxygen <=> 1-Pyrroline-2-carboxylate + Hydrogen peroxide (R02894, EC 1.4.3.3). Catalysed by D-amino-acid oxidase: 105192340.
  L-Serine <=> L-Cysteine. L-Serine + Hydrogen sulfide <=> L-Cysteine + H2O (R00891, EC 4.2.1.22). Catalysed by cystathionine beta-synthase: Cbs.
  L-Serine <=> 5,10-Methylenetetrahydromethanopterin. L-Serine + 5,6,7,8-Tetrahydromethanopterin <=> 5,10-Methylenetetrahydromethanopterin + Glycine + H2O (R09099, EC 2.1.2.1). Catalysed by glycine hydroxymethyltransferase: Shmt.
  UDP-N-acetyl-alpha-D-glucosamine <=> Chitin. UDP-N-acetyl-alpha-D-glucosamine + Chitin <=> UDP + Chitin (R02335, EC 2.4.1.16). Catalysed by chitin synthase: kkv (105189308), 105191141.
  Chitin <=> N-Acetyl-D-glucosamine. Chitin + H2O <=> N-Acetyl-D-glucosamine + Chitin (R01206, EC 3.2.1.14). Catalysed by chitinase: 105180856, Cht7 (105183247), 105184985, 105185029, 105187426, 105187489, 105191045, 105192118.
  Chitin <=> Chitobiose. Chitin + H2O <=> Chitobiose + Chitin (R02334, EC 3.2.1.14). Catalysed by chitinase: 105180856, Cht7, 105184985, 105185029, 105187426, 105187489, 105191045, 105192118.
  Chitobiose <=> N-Acetyl-D-glucosamine. Chitobiose + H2O <=> 2 N-Acetyl-D-glucosamine (R00022, EC 3.2.1.52). Catalysed by hexosaminidase: 105181998, Hexo1.
  Uroporphyrinogen I <=> Coproporphyrinogen I. Uroporphyrinogen I <=> Coproporphyrinogen I + 4 CO2 (R04972, EC 4.1.1.37). Catalysed by uroporphyrinogen decarboxylase: Urod.
  Heme <=> Biliverdin. Heme + 3 [Reduced NADPH---hemoprotein reductase] + 3 Oxygen <=> Biliverdin + CO + Fe2+ + 3 [Oxidized NADPH---hemoprotein reductase] + 3 H2O (R00311, EC 1.14.14.18). Catalysed by heme oxygenase 2: Ho (105185077).
  Heme <=> Cytochrome c. Cytochrome c <=> Apocytochrome c + Heme (R02480, EC 4.4.1.17). Catalysed by cytochrome c heme-lyase: Cchl (105192514).
  Heme <=> Heme O. Heme + H2O + trans,trans-Farnesyl diphosphate <=> Heme O + Diphosphate (R07411, EC 2.5.1.141). Catalysed by heme o synthase: Cox10 (105183063).
  Heme O <=> Heme A. Heme O + H2O + 2 Acceptor <=> Heme A + 2 Reduced acceptor (R07412, EC 1.17.99.9). Catalysed by heme a synthase: 105185807.
  L-Proline <=> Hydroxyproline. L-Proline + 2-Oxoglutarate + Oxygen <=> Hydroxyproline + Succinate + CO2 (R01252, EC 1.14.11.2). Catalysed by prolyl 4-hydroxylase: PH4alphaEFB (105192505).
  Hydroxyproline <=> L-1-Pyrroline-3-hydroxy-5-carboxylate. Hydroxyproline + NAD+ <=> L-1-Pyrroline-3-hydroxy-5-carboxylate + NADH + H+ (R03291, EC 1.5.1.2). Catalysed by pyrroline-5-carboxylate reductase: P5cr, 105192508.
  Hydroxyproline <=> L-1-Pyrroline-3-hydroxy-5-carboxylate. Hydroxyproline + NADP+ <=> L-1-Pyrroline-3-hydroxy-5-carboxylate + NADPH + H+ (R03293, EC 1.5.1.2). Catalysed by pyrroline-5-carboxylate reductase: P5cr, 105192508.
  alpha-D-Ribose 1-phosphate <=> D-Ribose 5-phosphate (R01057, EC 5.4.2.2, 5.4.2.7). Catalysed by phosphoglucomutase: Pgm1; phosphoglucomutase / phosphopentomutase: Pgm2a.
